Glycerophospholipid metabolism in Lachnospiraceae bacterium 5_1_63FAA (part 2 of 2)
Subsystem of MegaModel for ASV00074;seqs=453649;samples=728 from 1 members (ModelSEED/MicrobiomeNotebooks), a genome-scale metabolic model of Lachnospiraceae bacterium 5_1_63FAA. It holds 161 reactions and 16 genes.
The model file names no subsystems; reactions are grouped by the subsystem or pathway that their identifiers have in BiGG, VMH, KEGG or MetaCyc, so a group may be only a fragment of its pathway.

- fa12coa,Anteiso-C17:0 CoA Anteisoheptadecanoyl-CoA + Glycerol 3-phosphate → 1-anteisoheptadecanoyl-sn-glycerol 3-phosphate (14-methyl-hexadecanoyl, anteiso-C17) + CoA in the cytosol. anteisoheptadecanoyl-glycerol-3-phosphate O-acyltransferase (EC 2.3.1.15), encoded by 658089.3.peg.1720 and 658089.3.peg.1831.
- sn-Glycero-3-phosphocholine + H2O → Choline + Glycerol 3-phosphate + H+ in the cytosol. Glycerophosphodiester Phosphodiesterase (Glycerophosphocholine) (EC 3.1.4.2, 3.1.4.46), encoded by 658089.3.peg.2493 or 658089.3.peg.529.
- Glycerol 3-phosphate + Dodecanoyl-ACP (n-C12:0ACP) → 1-acyl-sn-glycerol 3-phosphate(2-) + acyl carrier protein in the cytosol. glycerol-3-phosphate acyltransferase (C12:0) (EC 2.3.1.15), encoded by 658089.3.peg.1720 and 658089.3.peg.1831.
- 1-acyl-sn-glycerol 3-phosphate(2-) + Dodecanoyl-ACP (n-C12:0ACP) → 1,2-didodecanoyl-sn-glycerol 3-phosphate + acyl carrier protein in the cytosol. 1-tetradecanoyl-sn-glycerol 3-phosphate O-acyltransferase (n-C12:0) (EC 2.3.1.51), encoded by 658089.3.peg.2515.
- CTP + H+ + 1,2-didodecanoyl-sn-glycerol 3-phosphate → CDP-1,2-didodecanoylglycerol + Diphosphate in the cytosol. CDP-diacylglycerol synthetase (n-C12:0) (EC 2.7.7.41), encoded by 658089.3.peg.2261.
- CDP-1,2-didodecanoylglycerol + Glycerol 3-phosphate → CMP + H+ + Phosphatidylglycerophosphate (didodecanoyl, n-C12:0) in the cytosol. Phosphatidylglycerol synthase (n-C12:0) (EC 2.7.8.5), encoded by 658089.3.peg.848.
- Phosphatidylglycerophosphate (didodecanoyl, n-C12:0) + H2O → Phosphatidylglycerol (didodecanoyl, n-C12:0) + phosphate in the cytosol. phosphatidylglycerol phosphate phosphatase (n-C14:0) (EC 3.1.3.27), encoded by 658089.3.peg.1501.
- CDP-1,2-didodecanoylglycerol + L-serine → CMP + H+ + phosphatidylserine (didodecanoyl, n-C12:0) in the cytosol. Phosphatidylserine syntase (n-C12:0) (EC 2.7.8.8), encoded by 658089.3.peg.267.
- phosphatidylserine (didodecanoyl, n-C12:0) + H+ → phosphatidylethanolamine (didodecanoyl, n-C12:0) + CO2 in the cytosol. Phosphatidylserine decarboxylase (n-C12:0) (EC 4.1.1.65), encoded by 658089.3.peg.266.
- 1-acyl-sn-glycerol 3-phosphate(2-) + H2O → laurate + Glycerol 3-phosphate + H+ in the cytosol. Lysophospholipase L1 (2-acylglycerophosphotidate, n-C12:0) (EC 3.1.1.5), encoded by 658089.3.peg.1648 or 658089.3.peg.1776.
- Glycerol 3-phosphate + Myristoyl-ACP (n-C14:0ACP) → 1-tetradecanoyl-sn-glycerol 3-phosphate + acyl carrier protein in the cytosol. glycerol-3-phosphate acyltransferase (C14:0) (EC 2.3.1.15), encoded by 658089.3.peg.1720 and 658089.3.peg.1831.
- 1-tetradecanoyl-sn-glycerol 3-phosphate + Myristoyl-ACP (n-C14:0ACP) → acyl carrier protein + 1,2-ditetradecanoyl-sn-glycerol 3-phosphate in the cytosol. 1-tetradecanoyl-sn-glycerol 3-phosphate O-acyltransferase (n-C14:0) (EC 2.3.1.51), encoded by 658089.3.peg.2515.
- 1-tetradecanoyl-sn-glycerol 3-phosphate + H2O → Glycerol 3-phosphate + H+ + tetradecanoate (n-C14:0) in the cytosol. Lysophospholipase L1 (2-acylglycerophosphotidate, n-C14:0) (EC 3.1.1.5), encoded by 658089.3.peg.1648 or 658089.3.peg.1776.
- Glycerol 3-phosphate + cis-tetradec-7-enoyl-[acyl-carrier protein] (n-C14:1) → 1-tetradec-7-enoyl-sn-glycerol 3-phosphate + acyl carrier protein in the cytosol. glycerol-3-phosphate acyltransferase (C14:1) (EC 2.3.1.15), encoded by 658089.3.peg.1720 and 658089.3.peg.1831.
- 1-tetradec-7-enoyl-sn-glycerol 3-phosphate + cis-tetradec-7-enoyl-[acyl-carrier protein] (n-C14:1) → 1,2-ditetradec-7-enoyl-sn-glycerol 3-phosphate + acyl carrier protein in the cytosol. 1-tetradec-7-enoyl-sn-glycerol 3-phosphate O-acyltransferase (n-C14:1) (EC 2.3.1.51), encoded by 658089.3.peg.2515.
- CTP + H+ + 1,2-ditetradec-7-enoyl-sn-glycerol 3-phosphate → CDP-1,2-ditetradec-7-enoylglycerol + Diphosphate in the cytosol. CDP-diacylglycerol synthetase (n-C14:1) (EC 2.7.7.41), encoded by 658089.3.peg.2261.
- CDP-1,2-ditetradec-7-enoylglycerol + Glycerol 3-phosphate → CMP + H+ + Phosphatidylglycerophosphate (ditetradec-7-enoyl, n-C14:1) in the cytosol. Phosphatidylglycerol synthase (n-C14:1) (EC 2.7.8.5), encoded by 658089.3.peg.848.
- Phosphatidylglycerophosphate (ditetradec-7-enoyl, n-C14:1) + H2O → Phosphatidylglycerol (ditetradec-7-enoyl, n-C14:1) + phosphate in the cytosol. phosphatidylglycerol phosphate phosphatase (n-C14:1) (EC 3.1.3.27), encoded by 658089.3.peg.1501.
- CDP-1,2-ditetradec-7-enoylglycerol + L-serine → CMP + H+ + phosphatidylserine (ditetradec-7-enoyl, n-C14:1) in the cytosol. Phosphatidylserine syntase (n-C14:1) (EC 2.7.8.8), encoded by 658089.3.peg.267.
- phosphatidylserine (ditetradec-7-enoyl, n-C14:1) + H+ → phosphatidylethanolamine (ditetradec-7-enoyl, n-C14:1) + CO2 in the cytosol. Phosphatidylserine decarboxylase (n-C14:1) (EC 4.1.1.65), encoded by 658089.3.peg.266.
- 1-tetradec-7-enoyl-sn-glycerol 3-phosphate + H2O → tetradecenoate (n-C14:1) + Glycerol 3-phosphate + H+ in the cytosol. Lysophospholipase L1 (2-acylglycerophosphotidate, n-C14:1) (EC 3.1.1.5), encoded by 658089.3.peg.1648 or 658089.3.peg.1776.
- Glycerol 3-phosphate + Palmitoyl-ACP (n-C16:0ACP) → 1-hexadecanoyl-sn-glycerol 3-phosphate + acyl carrier protein in the cytosol. glycerol-3-phosphate acyltransferase (C16:0) (EC 2.3.1.15), encoded by 658089.3.peg.1720 and 658089.3.peg.1831.
- 1-hexadecanoyl-sn-glycerol 3-phosphate + Palmitoyl-ACP (n-C16:0ACP) → acyl carrier protein + 1,2-dihexadecanoyl-sn-glycerol 3-phosphate in the cytosol. 1-hexadecanoyl-sn-glycerol 3-phosphate O-acyltransferase (n-C16:0) (EC 2.3.1.51), encoded by 658089.3.peg.2515.
- 1-hexadecanoyl-sn-glycerol 3-phosphate + H2O → Glycerol 3-phosphate + H+ + Hexadecanoate (n-C16:0) in the cytosol. Lysophospholipase L1 (2-acylglycerophosphotidate, n-C16:0) (EC 3.1.1.5), encoded by 658089.3.peg.1648 or 658089.3.peg.1776.
- Glycerol 3-phosphate + cis-hexadec-9-enoyl-[acyl-carrier protein] (n-C16:1) → 1-hexadec-9-enoyl-sn-glycerol 3-phosphate + acyl carrier protein in the cytosol. glycerol-3-phosphate acyltransferase (C16:1) (EC 2.3.1.15), encoded by 658089.3.peg.1720 and 658089.3.peg.1831.
- 1-hexadec-9-enoyl-sn-glycerol 3-phosphate + cis-hexadec-9-enoyl-[acyl-carrier protein] (n-C16:1) → 1,2-dihexadec-9-enoyl-sn-glycerol 3-phosphate + acyl carrier protein in the cytosol. 1-hexadec-7-enoyl-sn-glycerol 3-phosphate O-acyltransferase (n-C16:1) (EC 2.3.1.51), encoded by 658089.3.peg.2515.
- CTP + H+ + 1,2-dihexadec-9-enoyl-sn-glycerol 3-phosphate → CDP-1,2-dihexadec-9-enoylglycerol + Diphosphate in the cytosol. CDP-diacylglycerol synthetase (n-C16:1) (EC 2.7.7.41), encoded by 658089.3.peg.2261.
- CDP-1,2-dihexadec-9-enoylglycerol + Glycerol 3-phosphate → CMP + H+ + Phosphatidylglycerophosphate (dihexadec-9-enoyl, n-C16:1) in the cytosol. Phosphatidylglycerol synthase (n-C16:1) (EC 2.7.8.5), encoded by 658089.3.peg.848.
- Phosphatidylglycerophosphate (dihexadec-9-enoyl, n-C16:1) + H2O → Phosphatidylglycerol (dihexadec-9-enoyl, n-C16:1) + phosphate in the cytosol. phosphatidylglycerol phosphate phosphatase (n-C16:1) (EC 3.1.3.27), encoded by 658089.3.peg.1501.
- CDP-1,2-dihexadec-9-enoylglycerol + L-serine → CMP + H+ + phosphatidylserine (dihexadec-9-enoyl, n-C16:1) in the cytosol. Phosphatidylserine syntase (n-C16:1) (EC 2.7.8.8), encoded by 658089.3.peg.267.
- phosphatidylserine (dihexadec-9-enoyl, n-C16:1) + H+ → phosphatidylethanolamine (dihexadec-9enoyl, n-C16:1) + CO2 in the cytosol. Phosphatidylserine decarboxylase (n-C16:1) (EC 4.1.1.65), encoded by 658089.3.peg.266.
- 1-hexadec-9-enoyl-sn-glycerol 3-phosphate + H2O → Glycerol 3-phosphate + H+ + Hexadecenoate (n-C16:1) in the cytosol. Lysophospholipase L1 (2-acylglycerophosphotidate, n-C16:1) (EC 3.1.1.5), encoded by 658089.3.peg.1648 or 658089.3.peg.1776.
- Glycerol 3-phosphate + Octadecanoyl-ACP (n-C18:0ACP) → 1-octadecanoyl-sn-glycerol 3-phosphate + acyl carrier protein in the cytosol. glycerol-3-phosphate acyltransferase (C18:0) (EC 2.3.1.15), encoded by 658089.3.peg.1720 and 658089.3.peg.1831.
- Octadecanoyl-ACP (n-C18:0ACP) + 1-octadecanoyl-sn-glycerol 3-phosphate → acyl carrier protein + 1,2-dioctadecanoyl-sn-glycerol 3-phosphate in the cytosol. 1-octadecanoyl-sn-glycerol 3-phosphate O-acyltransferase (n-C18:0) (EC 2.3.1.51), encoded by 658089.3.peg.2515.
- 1-octadecanoyl-sn-glycerol 3-phosphate + H2O → Glycerol 3-phosphate + H+ + octadecanoate (n-C18:0) in the cytosol. Lysophospholipase L1 (2-acylglycerophosphotidate, n-C18:0) (EC 3.1.1.5), encoded by 658089.3.peg.1648 or 658089.3.peg.1776.
- Glycerol 3-phosphate + cis-octadec-11-enoyl-[acyl-carrier protein] (n-C18:1) → 1-octadec-11-enoyl-sn-glycerol 3-phosphate + acyl carrier protein in the cytosol. glycerol-3-phosphate acyltransferase (C18:1) (EC 2.3.1.15), encoded by 658089.3.peg.1720 and 658089.3.peg.1831.
- 1-octadec-11-enoyl-sn-glycerol 3-phosphate + cis-octadec-11-enoyl-[acyl-carrier protein] (n-C18:1) → 1,2-dioctadec-11-enoyl-sn-glycerol 3-phosphate + acyl carrier protein in the cytosol. 1-octadec-7-enoyl-sn-glycerol 3-phosphate O-acyltransferase (n-C18:1) (EC 2.3.1.51), encoded by 658089.3.peg.2515.
- CTP + H+ + 1,2-dioctadec-11-enoyl-sn-glycerol 3-phosphate → CDP-1,2-dioctadec-11-enoylglycerol + Diphosphate in the cytosol. CDP-diacylglycerol synthetase (n-C18:1) (EC 2.7.7.41), encoded by 658089.3.peg.2261.
- CDP-1,2-dioctadec-11-enoylglycerol + Glycerol 3-phosphate → CMP + H+ + Phosphatidylglycerophosphate (dioctadec-11-enoyl, n-C18:1) in the cytosol. Phosphatidylglycerol synthase (n-C18:1) (EC 2.7.8.5), encoded by 658089.3.peg.848.
- Phosphatidylglycerophosphate (dioctadec-11-enoyl, n-C18:1) + H2O → Phosphatidylglycerol (dioctadec-11-enoyl, n-C18:1) + phosphate in the cytosol. phosphatidylglycerol phosphate phosphatase (n-C18:1) (EC 3.1.3.27), encoded by 658089.3.peg.1501.
- CDP-1,2-dioctadec-11-enoylglycerol + L-serine → CMP + H+ + phosphatidylserine (dioctadec-11-enoyl, n-C18:1) in the cytosol. Phosphatidylserine syntase (n-C18:1) (EC 2.7.8.8), encoded by 658089.3.peg.267.
- phosphatidylserine (dioctadec-11-enoyl, n-C18:1) + H+ → phosphatidylethanolamine (dioctadec-11-enoyl, n-C18:1) + CO2 in the cytosol. Phosphatidylserine decarboxylase (n-C18:1) (EC 4.1.1.65), encoded by 658089.3.peg.266.
- 1-octadec-11-enoyl-sn-glycerol 3-phosphate + H2O → Glycerol 3-phosphate + H+ + octadecenoate (n-C18:1) in the cytosol. Lysophospholipase L1 (2-acylglycerophosphotidate, n-C18:1) (EC 3.1.1.5), encoded by 658089.3.peg.1648 or 658089.3.peg.1776.
- Glycerol 3-phosphate + NAD+ ⇌ Dihydroxyacetone phosphate + H+ + NADH in the cytosol. Glycerol-3-Phosphate Dehydrogenase (NAD) (EC 1.1.1.94), encoded by 658089.3.peg.1719 or 658089.3.peg.1979.
- 1-Acyl-sn-glycero-3-phosphoethanolamine (n-C12:0) + H2O → laurate + sn-Glycero-3-phosphoethanolamine + H+ in the cytosol. Lysophospholipase L1 (2-acylglycerophosphoethanolamine, n-C12:0) (EC 3.1.1.5), encoded by 658089.3.peg.1648 or 658089.3.peg.1776.
- sn-Glycero-3-phosphoethanolamine + H2O → Ethanolamine + Glycerol 3-phosphate + H+ in the cytosol. Glycerophosphodiester phosphodiesterase (Glycerophosphoethanolamine) (EC 3.1.4.46), encoded by 658089.3.peg.2493 or 658089.3.peg.529.
- 1-Acyl-sn-glycero-3-phosphoethanolamine (n-C14:0) + H2O → sn-Glycero-3-phosphoethanolamine + H+ + tetradecanoate (n-C14:0) in the cytosol. Lysophospholipase L1 (2-acylglycerophosphoethanolamine, n-C14:0) (EC 3.1.1.5), encoded by 658089.3.peg.1648 or 658089.3.peg.1776.
- 1-Acyl-sn-glycero-3-phosphoethanolamine (n-C14:1) + H2O → sn-Glycero-3-phosphoethanolamine + H+ + tetradecenoate (n-C14:1) in the cytosol. Lysophospholipase L1 (2-acylglycerophosphoethanolamine, n-C14:1) (EC 3.1.1.5), encoded by 658089.3.peg.1648 or 658089.3.peg.1776.
- 1-Acyl-sn-glycero-3-phosphoethanolamine (n-C16:0) + H2O → sn-Glycero-3-phosphoethanolamine + H+ + Hexadecanoate (n-C16:0) in the cytosol. Lysophospholipase L1 (2-acylglycerophosphoethanolamine, n-C16:0) (EC 3.1.1.5), encoded by 658089.3.peg.1648 or 658089.3.peg.1776.
- 1-Acyl-sn-glycero-3-phosphoethanolamine (n-C16:1) + H2O → sn-Glycero-3-phosphoethanolamine + H+ + Hexadecenoate (n-C16:1) in the cytosol. Lysophospholipase L1 (2-acylglycerophosphoethanolamine, n-C16:1) (EC 3.1.1.5), encoded by 658089.3.peg.1648 or 658089.3.peg.1776.
- 1-Acyl-sn-glycero-3-phosphoethanolamine (n-C18:0) + H2O → sn-Glycero-3-phosphoethanolamine + H+ + octadecanoate (n-C18:0) in the cytosol. Lysophospholipase L1 (2-acylglycerophosphoethanolamine, n-C18:0) (EC 3.1.1.5), encoded by 658089.3.peg.1648 or 658089.3.peg.1776.
- 1-Acyl-sn-glycero-3-phosphoethanolamine (n-C18:1) + H2O → sn-Glycero-3-phosphoethanolamine + H+ + octadecenoate (n-C18:1) in the cytosol. Lysophospholipase L1 (2-acylglycerophosphoethanolamine, n-C18:1) (EC 3.1.1.5), encoded by 658089.3.peg.1648 or 658089.3.peg.1776.
- 1-Acyl-sn-glycero-3-phosphoglycerol (n-C12:0) + H2O → laurate + Glycerophosphoglycerol + H+ in the cytosol. Lysophospholipase L1 (2-acylglycerophosphoglycerol, n-C12:0) (EC 3.1.1.5), encoded by 658089.3.peg.1648 or 658089.3.peg.1776.
- Glycerophosphoglycerol + H2O → Glycerol 3-phosphate + Glycerol + H+ in the cytosol. Glycerophosphodiester phosphodiesterase (Glycerophosphoglycerol) (EC 3.1.4.46), encoded by 658089.3.peg.2493 or 658089.3.peg.529.
- 1-Acyl-sn-glycero-3-phosphoglycerol (n-C14:0) + H2O → Glycerophosphoglycerol + H+ + tetradecanoate (n-C14:0) in the cytosol. Lysophospholipase L1 (2-acylglycerophosphoglycerol, n-C14:0) (EC 3.1.1.5), encoded by 658089.3.peg.1648 or 658089.3.peg.1776.
- 1-Acyl-sn-glycero-3-phosphoglycerol (n-C14:1) + H2O → Glycerophosphoglycerol + H+ + tetradecenoate (n-C14:1) in the cytosol. Lysophospholipase L1 (2-acylglycerophosphoglycerol, n-C14:1) (EC 3.1.1.5), encoded by 658089.3.peg.1648 or 658089.3.peg.1776.
- 1-Acyl-sn-glycero-3-phosphoglycerol (n-C16:0) + H2O → Glycerophosphoglycerol + H+ + Hexadecanoate (n-C16:0) in the cytosol. Lysophospholipase L1 (2-acylglycerophosphoglycerol, n-C16:0) (EC 3.1.1.5), encoded by 658089.3.peg.1648 or 658089.3.peg.1776.
- 1-Acyl-sn-glycero-3-phosphoglycerol (n-C16:1) + H2O → Glycerophosphoglycerol + H+ + Hexadecenoate (n-C16:1) in the cytosol. Lysophospholipase L1 (2-acylglycerophosphoglycerol, n-C16:1) (EC 3.1.1.5), encoded by 658089.3.peg.1648 or 658089.3.peg.1776.
- 1-Acyl-sn-glycero-3-phosphoglycerol (n-C18:0) + H2O → Glycerophosphoglycerol + H+ + octadecanoate (n-C18:0) in the cytosol. Lysophospholipase L1 (2-acylglycerophosphoglycerol, n-C18:0) (EC 3.1.1.5), encoded by 658089.3.peg.1648 or 658089.3.peg.1776.
- 1-Acyl-sn-glycero-3-phosphoglycerol (n-C18:1) + H2O → Glycerophosphoglycerol + H+ + octadecenoate (n-C18:1) in the cytosol. Lysophospholipase L1 (2-acylglycerophosphoglycerol, n-C18:1) (EC 3.1.1.5), encoded by 658089.3.peg.1648 or 658089.3.peg.1776.
- 2-dodecanoyl-sn-glycerol 3-phosphate + H2O → laurate + Glycerol 3-phosphate + 2 H+ in the cytosol. Lysophospholipase L2 (2-acylglycerophosphotidate, n-C12:0) (EC 3.1.1.5), encoded by 658089.3.peg.1648 or 658089.3.peg.1776.
- 2-tetradecanoyl-sn-glycerol 3-phosphate + H2O → Glycerol 3-phosphate + 2 H+ + tetradecanoate (n-C14:0) in the cytosol. Lysophospholipase L2 (2-acylglycerophosphotidate, n-C14:0) (EC 3.1.1.5), encoded by 658089.3.peg.1648 or 658089.3.peg.1776.
- 2-tetradec-7-enoyl-sn-glycerol 3-phosphate + H2O → Glycerol 3-phosphate + 2 H+ + tetradecenoate (n-C14:1) in the cytosol. Lysophospholipase L2 (2-acylglycerophosphotidate, n-C14:1) (EC 3.1.1.5), encoded by 658089.3.peg.1648 or 658089.3.peg.1776.
- 2-hexadecanoyl-sn-glycerol 3-phosphate + H2O → Glycerol 3-phosphate + 2 H+ + Hexadecanoate (n-C16:0) in the cytosol. Lysophospholipase L2 (2-acylglycerophosphotidate, n-C16:0) (EC 3.1.1.5), encoded by 658089.3.peg.1648 or 658089.3.peg.1776.
- 2-hexadec-9-enoyl-sn-glycerol 3-phosphate + H2O → Glycerol 3-phosphate + 2 H+ + Hexadecenoate (n-C16:1) in the cytosol. Lysophospholipase L2 (2-acylglycerophosphotidate, n-C16:1) (EC 3.1.1.5), encoded by 658089.3.peg.1648 or 658089.3.peg.1776.
- 2-octadecanoyl-sn-glycerol 3-phosphate + H2O → Glycerol 3-phosphate + 2 H+ + octadecanoate (n-C18:0) in the cytosol. Lysophospholipase L2 (2-acylglycerophosphotidate, n-C18:0) (EC 3.1.1.5), encoded by 658089.3.peg.1648 or 658089.3.peg.1776.
- 2-octadec-11-enoyl-sn-glycerol 3-phosphate + H2O → Glycerol 3-phosphate + 2 H+ + octadecenoate (n-C18:1) in the cytosol. Lysophospholipase L2 (2-acylglycerophosphotidate, n-C18:1) (EC 3.1.1.5), encoded by 658089.3.peg.1648 or 658089.3.peg.1776.
- 2-Acyl-sn-glycero-3-phosphoethanolamine (n-C12:0) + H2O → laurate + sn-Glycero-3-phosphoethanolamine + H+ in the cytosol. Lysophospholipase L2 (2-acylglycerophosphoethanolamine, n-C12:0) (EC 3.1.1.5), encoded by 658089.3.peg.1648 or 658089.3.peg.1776.
- 2-Acyl-sn-glycero-3-phosphoethanolamine (n-C14:0) + H2O → sn-Glycero-3-phosphoethanolamine + H+ + tetradecanoate (n-C14:0) in the cytosol. Lysophospholipase L2 (2-acylglycerophosphoethanolamine, n-C14:0) (EC 3.1.1.5), encoded by 658089.3.peg.1648 or 658089.3.peg.1776.
- 2-Acyl-sn-glycero-3-phosphoethanolamine (n-C14:1) + H2O → sn-Glycero-3-phosphoethanolamine + H+ + tetradecenoate (n-C14:1) in the cytosol. Lysophospholipase L2 (2-acylglycerophosphoethanolamine, n-C14:1) (EC 3.1.1.5), encoded by 658089.3.peg.1648 or 658089.3.peg.1776.
- 2-Acyl-sn-glycero-3-phosphoethanolamine (n-C16:0) + H2O → sn-Glycero-3-phosphoethanolamine + H+ + Hexadecanoate (n-C16:0) in the cytosol. Lysophospholipase L2 (2-acylglycerophosphoethanolamine, n-C16:0) (EC 3.1.1.5), encoded by 658089.3.peg.1648 or 658089.3.peg.1776.
- 2-Acyl-sn-glycero-3-phosphoethanolamine (n-C16:1) + H2O → sn-Glycero-3-phosphoethanolamine + H+ + Hexadecenoate (n-C16:1) in the cytosol. Lysophospholipase L2 (2-acylglycerophosphoethanolamine, n-C16:1) (EC 3.1.1.5), encoded by 658089.3.peg.1648 or 658089.3.peg.1776.
- 2-Acyl-sn-glycero-3-phosphoethanolamine (n-C18:0) + H2O → sn-Glycero-3-phosphoethanolamine + H+ + octadecanoate (n-C18:0) in the cytosol. Lysophospholipase L2 (2-acylglycerophosphoethanolamine, n-C18:0) (EC 3.1.1.5), encoded by 658089.3.peg.1648 or 658089.3.peg.1776.
- 2-Acyl-sn-glycero-3-phosphoethanolamine (n-C18:1) + H2O → sn-Glycero-3-phosphoethanolamine + H+ + octadecenoate (n-C18:1) in the cytosol. Lysophospholipase L2 (2-acylglycerophosphoethanolamine, n-C18:1) (EC 3.1.1.5), encoded by 658089.3.peg.1648 or 658089.3.peg.1776.
- 2-Acyl-sn-glycero-3-phosphoglycerol (n-C12:0) + H2O → laurate + Glycerophosphoglycerol + H+ in the cytosol. Lysophospholipase L2 (2-acylglycerophosphoglycerol, n-C12:0) (EC 3.1.1.5), encoded by 658089.3.peg.1648 or 658089.3.peg.1776.
- 2-Acyl-sn-glycero-3-phosphoglycerol (n-C14:0) + H2O → Glycerophosphoglycerol + H+ + tetradecanoate (n-C14:0) in the cytosol. Lysophospholipase L2 (2-acylglycerophosphoglycerol, n-C14:0) (EC 3.1.1.5), encoded by 658089.3.peg.1648 or 658089.3.peg.1776.
- 2-Acyl-sn-glycero-3-phosphoglycerol (n-C14:1) + H2O → Glycerophosphoglycerol + H+ + tetradecenoate (n-C14:1) in the cytosol. Lysophospholipase L2 (2-acylglycerophosphoglycerol, n-C14:1) (EC 3.1.1.5), encoded by 658089.3.peg.1648 or 658089.3.peg.1776.
- 2-Acyl-sn-glycero-3-phosphoglycerol (n-C16:0) + H2O → Glycerophosphoglycerol + H+ + Hexadecanoate (n-C16:0) in the cytosol. Lysophospholipase L2 (2-acylglycerophosphoglycerol, n-C16:0) (EC 3.1.1.5), encoded by 658089.3.peg.1648 or 658089.3.peg.1776.
- 2-Acyl-sn-glycero-3-phosphoglycerol (n-C16:1) + H2O → Glycerophosphoglycerol + H+ + Hexadecenoate (n-C16:1) in the cytosol. Lysophospholipase L2 (2-acylglycerophosphoglycerol, n-C16:1) (EC 3.1.1.5), encoded by 658089.3.peg.1648 or 658089.3.peg.1776.
- 2-Acyl-sn-glycero-3-phosphoglycerol (n-C18:0) + H2O → Glycerophosphoglycerol + H+ + octadecanoate (n-C18:0) in the cytosol. Lysophospholipase L2 (2-acylglycerophosphoglycerol, n-C18:0) (EC 3.1.1.5), encoded by 658089.3.peg.1648 or 658089.3.peg.1776.
- 2-Acyl-sn-glycero-3-phosphoglycerol (n-C18:1) + H2O → Glycerophosphoglycerol + H+ + octadecenoate (n-C18:1) in the cytosol. Lysophospholipase L2 (2-acylglycerophosphoglycerol, n-C18:1) (EC 3.1.1.5), encoded by 658089.3.peg.1648 or 658089.3.peg.1776.